# Cardiolipin Biosynthesis CL(14:0/18:2(9Z,12Z)/18:2(9Z,12Z)/20:3(11Z,14Z,17Z)) (SMP0275566, PW277362)

Organism: Mus musculus
Category: Metabolite Pathway / Metabolic
Propagated by homology from PW202861

## Description
Cardiolipin (CL) is an important component of the inner mitochondrial membrane where it constitutes about 20% of the total lipid composition. It is essential for the optimal function of numerous enzymes that are involved in mitochondrial energy metabolism (Wikipedia). Cardiolipin biosynthesis occurs mainly in the mitochondria, but there also exists an alternative synthesis route for CDP-diacylglycerol that takes place in the endoplasmic reticulum. This second route may supplement this pathway. All membrane-localized enzymes are coloured dark green in the image. First, dihydroxyacetone phosphate (or glycerone phosphate) from glycolysis is used by the cytosolic enzyme glycerol-3-phosphate dehydrogenase [NAD(+)] to synthesize sn-glycerol 3-phosphate. Second, the mitochondrial outer membrane enzyme glycerol-3-phosphate acyltransferase esterifies an acyl-group to the sn-1 position of sn-glycerol 3-phosphate to form 1-acyl-sn-glycerol 3-phosphate (lysophosphatidic acid or LPA). Third, the enzyme 1-acyl-sn-glycerol-3-phosphate acyltransferase converts LPA into phosphatidic acid (PA or 1,2-diacyl-sn-glycerol 3-phosphate) by esterifying an acyl-group to the sn-2 position of the glycerol backbone. PA is then transferred to the inner mitochondrial membrane to continue cardiolipin synthesis. Fourth, magnesium-dependent phosphatidate cytidylyltransferase catalyzes the conversion of PA into CDP-diacylglycerol. Fifth, CDP-diacylglycerol--glycerol-3-phosphate 3-phosphatidyltransferase synthesizes phosphatidylglycerophosphate (PGP). Sixth, phosphatidylglycerophosphatase and protein-tyrosine phosphatase dephosphorylates PGP to form phosphatidylglycerol (PG). Last, cardiolipin synthase catalyzes the synthesis of cardiolipin by transferring a phosphatidyl group from a second CDP-diacylglycerol to PG. It requires a divalent metal cation cofactor.

## Reactions among these elements
1. Dihydroxyacetone phosphate + NADH => Glycerol 3-phosphate + NAD; enzyme: Glycerol-3-phosphate dehydrogenase [NAD(+)], cytoplasmic (Gpd1)
2. CDP-DG(14:0/18:2(9Z,12Z)) + Glycerol 3-phosphate => PGP(14:0/18:2(9Z,12Z)) + Cytidine monophosphate; enzyme: CDP-diacylglycerol--glycerol-3-phosphate 3-phosphatidyltransferase, mitochondrial
3. Tetradecanoyl-CoA  + Glycerol 3-phosphate => Coenzyme A + LysoPA(14:0/0:0); enzyme: Glycerol-3-phosphate acyltransferase (Gpam), glycerol-3-phosphate acyltransferase
4. LysoPA(14:0/0:0) + Linoleoyl-CoA => Coenzyme A + PA(14:0/18:2(9Z,12Z)); enzyme: 1-Acyl-sn-glycerol-3-phosphate acyltransferase epsilon

## Proteins
Glycerol-3-phosphate dehydrogenase [NAD(+)], cytoplasmic (Gpd1, P13707); Glycerol-3-phosphate dehydrogenase [NAD(+)], cytoplasmic (Gpd1, Q5DTS5); 1-Acyl-sn-glycerol-3-phosphate acyltransferase epsilon (Agpat5, Q9D1E8); 1-acyl-sn-glycerol-3-phosphate acyltransferase epsilon (Agpat5, Q8CGN6); Phosphatidate cytidylyltransferase 2 (Cds2, Q99L43); Phosphatidate cytidylyltransferase 2 (Cds2, Q6NSU1); CDP-diacylglycerol--glycerol-3-phosphate 3-phosphatidyltransferase, mitochondrial (Pgs1, Q8BHF7); CDP-diacylglycerol--glycerol-3-phosphate 3-phosphatidyltransferase, mitochondrial (Pgs1, Q8R4R7); Phosphatidylglycerophosphatase and protein-tyrosine phosphatase 1 (Ptpmt1, Q66GT5); Phosphatidylglycerophosphatase and protein-tyrosine phosphatase 1 (Ptpmt1, Q9D622); Glycerol-3-phosphate acyltransferase; Cardiolipin synthase

## Genes in the diagram
Gpam, Crls1

## Metabolites
CDP-DG(14:0/18:2(9Z,12Z)); Coenzyme A; Cytidine monophosphate; Cytidine triphosphate; Dihydroxyacetone phosphate; Glycerol 3-phosphate; Hydrogen Ion; Linoleoyl-CoA; LysoPA(14:0/0:0); NAD; NADH; PA(14:0/18:2(9Z,12Z)); PG(16:0/16:0); PGP(14:0/18:2(9Z,12Z)); Phosphate; Pyrophosphate; Tetradecanoyl-CoA ; Water

## References
PMID 3027100, PMID 3755721, PMID 3015943, PMID 1721057, PMID 16682971, PMID 16141072